Eubacterium_biforme (ChildrenGutMicrobialGEMs): Terpenoid backbone biosynthesis
Organism: an organism that the file does not name
12 reactions.

reaction | equation | compartment | EC | gene rule | PMID
isopentenyl-diphosphate:NAD(P)+ oxidoreductase | H+ + NADPH + 1-Hydroxy-2-methyl-2-butenyl 4-diphosphate -> Isopentenyldiphosphate + H2O + NADP | cytosol | 1.17.1.2 | - | -
trans,trans-Farnesyl-diphosphate:isopentenyl-diphosphate | Isopentenyldiphosphate + Farnesyldiphosphate -> PPi + Geranylgeranyl diphosphate | cytosol | 2.5.1.29 | - | -
di-trans,poly-cis-Decaprenyl-diphosphate:isopentenyl-diphosphate | 7 Isopentenyldiphosphate + trans,trans,cis-Geranylgeranyl diphosphate -> 7 PPi + Bactoprenyl diphosphate | cytosol | 2.5.1.31 | - | -
Geranyl-diphosphate:isopentenyl-diphosphate geranyltrans-transferase | Isopentenyldiphosphate + Geranyldiphosphate -> PPi + Farnesyldiphosphate | cytosol | 2.5.1.1 | - | -
Dimethylallyl-diphosphate:isopentenyl-diphosphate | Isopentenyldiphosphate + DMAPP -> PPi + Geranyldiphosphate | cytosol | 2.5.1.1 | - | -
dimethyallyl diphosphate:NADP+ oxidoreductase | H+ + NADPH + 1-Hydroxy-2-methyl-2-butenyl 4-diphosphate -> H2O + NADP + DMAPP | cytosol | 1.17.1.2 | - | -
1-Deoxy-D-xylulose-5-phosphate isomeroreductase | NADP + 2-C-methyl-D-erythritol4-phosphate <-> H+ + NADPH + 1-deoxy-D-xylulose5-phosphate | cytosol | 1.1.1.267 | - | -
1-hydroxy-2-methyl-2-(E)-butenyl 4-diphosphate reductase (ipdp) | H+ + NADH + 1-Hydroxy-2-methyl-2-butenyl 4-diphosphate -> Isopentenyldiphosphate + H2O + NAD | cytosol | 1.17.1.2 | - | -
1-hydroxy-2-methyl-2-(E)-butenyl 4-diphosphate reductase (dmpp) | H+ + NADH + 1-Hydroxy-2-methyl-2-butenyl 4-diphosphate -> H2O + NAD + DMAPP | cytosol | 1.17.1.2 | - | -
CTP: 2-C-Methyl-D-erythritol 4-phosphate cytidylyltransferase | CTP + 2-C-methyl-D-erythritol4-phosphate <-> PPi + 4--cytidine5-diphospho-2-C-methyl-D-erythritol | cytosol | 2.7.7.60 | - | -
ATP: 4-(Cytidine 5'-diphospho)-2-C-methyl-D-erythritol | ATP + 4--cytidine5-diphospho-2-C-methyl-D-erythritol <-> ADP + 2-phospho-4--cytidine5-diphospho-2-C-methyl-D-erythritol | cytosol | 2.7.1.148 | - | -
2-Phospho-4-(cytidine 5'-diphospho)-2-C-methyl-D-erythritol | 2-phospho-4--cytidine5-diphospho-2-C-methyl-D-erythritol <-> 2-C-methyl-D-erythritol2-4-cyclodiphosphate + CMP | cytosol | 4.6.1.12 | - | -